KBase model GCF_000252445.1: Ubiquinone and other terpenoid-quinone biosynthesis
Organism: Deinococcus gobiensis I-0
12 reactions and 7 genes.
The model file names no subsystems; reactions are grouped by the subsystem or pathway that their identifiers have in BiGG, VMH, KEGG or MetaCyc, so a group may be only a fragment of its pathway.

- 2-Oxoglutarate + L-Tyrosine <=> L-Glutamate + p-hydroxyphenylpyruvate in the cytosol. L-Tyrosine:2-oxoglutarate aminotransferase (EC 2.6.1.1, 2.6.1.5, 2.6.1.57), encoded by (DGO_RS01260 and DGO_RS01940 and DGO_RS05490 and DGO_RS01315 and DGO_RS17180 and DGO_RS04260) or DGO_RS15010.
- SHCHC => H2O + Succinylbenzoate in the cytosol. (1R,6R)-6-hydroxy-2-succinylcyclohexa-2,4-diene-1-carboxylate hydrolyase (2-succinylbenzoate-forming) (EC 4.2.1.113), no gene assigned.
- ATP + CoA + Succinylbenzoate => PPi + AMP + H+ + Succinylbenzoyl-CoA in the cytosol. O-Succinylbenzoate:CoA ligase (AMP-forming) (EC 6.2.1.26), no gene assigned.
- Succinylbenzoyl-CoA => CoA + 1-4-Dihydroxy-2-naphthoate in the cytosol. O-Succinylbenzoyl-CoA 1,4-dihydroxy-2-naphthoate-lyase (EC 4.1.3.36), no gene assigned.
- Chorismate => Pyruvate + 4-Hydroxybenzoate in the cytosol. chorismate pyruvate-lyase (4-hydroxybenzoate-forming) (EC 4.1.3.40), no gene assigned.
- 4-Hydroxybenzoate + Farnesylfarnesylgeraniol => PPi + H+ + 3-Octaprenyl-4-hydroxybenzoate in the cytosol. all-trans-octaprenyl-diphosphate:4-hydroxybenzoate 3-octaprenyltransferase (EC 2.5.1.-, 2.5.1.39), no gene assigned.
- H+ + 3-Octaprenyl-4-hydroxybenzoate => CO2 + 2-Octaprenylphenol in the cytosol. 3-octaprenyl-4-hydroxybenzoate carboxy-lyase (EC 4.1.1.-), no gene assigned.
- S-Adenosyl-L-methionine + 2-Octaprenyl-6-methoxy-1,4-benzoquinone => S-Adenosyl-homocysteine + H+ + 2-Octaprenyl-3-methyl-6-methoxy-1,4-benzoquinone in the cytosol. rxn03397_c0 (EC 2.1.1.201), no gene assigned.
- NADPH + O2 + H+ + 2-Octaprenyl-3-methyl-6-methoxy-1,4-benzoquinone => H2O + NADP + 2-Octaprenyl-3-methyl-5-hydroxy-6-methoxy-1,4-benzoquinone in the cytosol. 2-Octaprenyl-3-methyl-6-methoxy-1,4-benzoquinone ,NADPH2:oxygen oxidoreductase (EC 1.14.13.-), no gene assigned.
- S-Adenosyl-L-methionine + 2-Octaprenyl-3-methyl-5-hydroxy-6-methoxy-1,4-benzoquinone => S-Adenosyl-homocysteine + H+ + Ubiquinone-8 in the cytosol. 3-demethylubiquinone-9 3-o-methyltransferase (EC 2.1.1.64), no gene assigned.
- Chorismate => Isochorismate in the cytosol. Chorismate hydroxymutase (EC 5.4.4.2, 5.4.99.6), no gene assigned.
- S-Adenosyl-L-methionine + 2-Octaprenyl-6-hydroxyphenol => S-Adenosyl-homocysteine + H+ + 2-Octaprenyl-6-methoxyphenol in the cytosol. S-adenosyl-L-methionine:3-(all-trans-octaprenyl)benzene-1,2-diol 2-O-methyltransferase (EC 2.1.1.222), no gene assigned.

Genes: DGO_RS01260, DGO_RS01940, DGO_RS05490, DGO_RS01315, DGO_RS17180, DGO_RS04260, DGO_RS15010